Starch and sucrose metabolism in Bifidobacterium longum
Subsystem of Bifidobacterium longum longum JDM301 (cgj-tang/MAMBO_MCMC_run), a genome-scale metabolic model of Bifidobacterium longum. It holds 9 reactions and 7 genes.
The model file names no subsystems; reactions are grouped by the subsystem or pathway that their identifiers have in BiGG, VMH, KEGG or MetaCyc, so a group may be only a fragment of its pathway.

reaction | equation | compartment | EC | gene rule | PMID
1,4-beta-D-Glucan glucohydrolase | cellobiose + H2O → 2 D-glucose | cytosol | 3.2.1.21 | 759350.9.peg.1588 [g120] or 759350.9.peg.1323 [g121] | -
beta-glucosidase (methyl-alpha-D-glucoside) | H2O + alpha-Methyl-D-glucoside ⇌ D-glucose + methanol | cytosol | 3.2.1.21 | 759350.9.peg.1588 [g120] or 759350.9.peg.1323 [g121] | -
beta-glucosidase | H2O + beta-Methylglucoside ⇌ D-glucose + methanol | cytosol | 3.2.1.21 | 759350.9.peg.1588 [g120] or 759350.9.peg.1323 [g121] | -
1,4-beta-D-Glucan glucohydrolase, reversible | cellobiose + H2O ⇌ 2 beta D-glucose | cytosol | 3.2.1.21 | 759350.9.peg.1588 [g120] or 759350.9.peg.1323 [g121] or 759350.9.peg.1594 [g122] | -
Maltodextrin glucosidase (dextrin) | Dextrin + 5 H2O → 6 D-glucose | cytosol | 3.2.1.20 | 759350.9.peg.2047 [g148] | -
Glycogen phosphorylase | Glycogen + H+ + phosphate ⇌ D-Glucose 1-phosphate + glycogen(n-1) | cytosol | 2.4.1.1 | 759350.9.peg.45 [g209] | -
Isomaltose 6-alpha-D-glucanohydrolase | H2O + Isomaltose, Brachiose → 2 D-glucose | cytosol | 3.2.1.10 | 759350.9.peg.2047 [g148] | -
alpha-glucosidase | H2O + Maltose → 2 D-glucose | cytosol | 3.2.1.20 | 759350.9.peg.2047 [g148] or 759350.9.peg.2049 [g280] or 759350.9.peg.112 [g281] | -
maltose-6-phosphate hydrolase | H2O + Maltose 6-phosphate → D-Glucose 6-phosphate + D-glucose | cytosol | 3.2.1.122 | - | -

Genes: 759350.9.peg.1588, 759350.9.peg.1323, 759350.9.peg.1594, 759350.9.peg.2047, 759350.9.peg.45, 759350.9.peg.2049, 759350.9.peg.112